One subsystem of Gut microbiome atlas model msp_0259, a genome-scale metabolic model of Coprococcus comes (metagenomic species pangenome msp_0259): 3 reactions.
The model file names no subsystems; reactions are grouped by the subsystem or pathway that their identifiers have in BiGG, VMH, KEGG or MetaCyc, so a group may be only a fragment of its pathway.

1. D-threo-2,4-diaminopentanoate:NADP+ oxidoreductase(phosphorylating), EC 1.2.1.12, 1.4.1.12
   H2O + NADP + 2,4-Diaminopentanoate ⇌ NADPH + NH3 + H+ + 2-Amino-4-oxopentanoate  (cytosol)

2. D-Ornithine:2-oxoglutarate aminotransferase, EC 2.6.1.21
   D-Ornithine + 2-Oxo acid ⇌ H+ + 2-Oxo-5-aminovalerate + D-Amino acid  (cytosol)

3. D-Arginine:2-oxoglutarate aminotransferase, EC 2.6.1.21
   D-Arginine + 2-Oxo acid ⇌ H+ + 2-Oxo-5-guanidinopentanoate + D-Amino acid  (cytosol)

Subsystem: D-Arginine and D-ornithine metabolism